succinate to cytochrome bd oxidase electron transfer in an organism or community that the file does not name
Subsystem of Fischerella-sp-NIES-3754 (paromita98/RECONSTRUCTION-OF-GENOME-SCALE-METABOLIC-MODEL), a genome-scale metabolic model of an organism or community that the file does not name. It holds 6 reactions and 1 gene.

- Fumarate + Menaquinol 8 → Succinate + Menaquinone 8 in the cytosol. fumarate reductase (EC 1.3.5.1), no gene assigned.
- Succinate + Ubiquinone-8 → Fumarate + Ubiquinol-8 in the cytosol. fumarate reductase complex (i.e. FRD, involved in anaerobic respiration, repressed in aerobic respiration) (EC 1.3.5.1), encoded by NZ_AP017305_1_199129_200775.
- Fumarate + 2-Demethylmenaquinol 8 → Succinate + 2-Demethylmenaquinone 8 in the cytosol. fumarate reductase (EC 1.3.5.1), no gene assigned.
- Succinate + Ubiquinone-6 → Fumarate + Ubiquinol-6 in the cytosol. Succinic dehydrogenase (EC 1.3.5.1), encoded by NZ_AP017305_1_199129_200775.
- Fumarate [cytosol] + mql7 [extracellular space] ⇌ Succinate [cytosol] + Menaquinone 7 [extracellular space]. succinate dehydrogenase (menaquinol 7:0 proton) (EC 1.3.5.1), no gene assigned.
- Fumarate [cytosol] + methymenaquinol 7 [extracellular space] → Succinate [cytosol] + methylmenaquinone 7 [extracellular space]. succinate dehydrogenase (methylmenaquinol 7: 0proton) (EC 1.3.5.1), no gene assigned.